A KEGG organism pathway
Organism: Cutibacterium equinum (Prokaryotes > Bacteria > Actinomycetota > Cutibacterium)
Projected from a reference pathway through KEGG orthologs, so not all of it need apply to this organism.

Reactions:
  Nitrite => Nitric oxide. Nitric oxide + H2O + Ferricytochrome c <=> Nitrite + Ferrocytochrome c + H+ (R00783, EC 1.7.2.1). Catalysed by nitrite reductase (NO-forming): O6R08_00275.
  Nitrite => Nitric oxide. Nitric oxide + H2O + Oxidized azurin <=> Nitrite + Reduced azurin + H+ (R00785, EC 1.7.2.1). Catalysed by nitrite reductase (NO-forming): O6R08_00275.

Name of this pathway: Nitrogen cycle - Cutibacterium equinum
KEGG pathway cequ01310
Class: Pathway map

This map is essentially the same as map00910 Nitrogen metabolism, but an emphasis here is how chemical compounds are transformed as a biogeochemical cycle and how different microorganisms are involved in specific transformation processes represented by KEGG module M numbers. They include: nitrogen fixation of converting atmospheric nitrogen to ammonia by diazotrophs, such as Rhizobium and Klebsiella, nitrification or oxidation of ammonia to nitrite and nitrate by denitrifying bacteria, such as Nitrosospira, denitrification or reduction of nitrate ultimately to molecular nitrogen by denitrifying bacteria, such as Pseudomonas, dissimilatory nitrate reduction from nitrate to ammonia by many bacteria including Enterobacteria, and annamox or anaerobic ammonium oxidation for conversion of nitrite and ammonium ion directly to molecular nitrogen by certain Planctomycetota. In the nitrogen cycle, eukaryotes are involved only in the energy-consuming assimilatory nitrate reduction. More details of organism groups responsible for each transformation step can be viewed from Taxonomy mapping.
